AGORA2 Haemophilus influenzae PittGG: Glycerophospholipid metabolism (part 2 of 2)
Organism: Haemophilus influenzae PittGG
174 reactions and 20 genes.
Reactions are grouped by the subsystem they have in other AGORA2 strains.

- 1-isotetradecanoyl-sn-glycerol 3-phosphate (12-methyl-tridecanoyl, iso-C14) + fa1coa,Iso-C14:0 CoA Isotetradecanoyl-CoA -> Coenzyme A + proton + 1,2-diisotetradecanoyl-sn-glycerol 3-phosphate (12-methyl-tridecanoyl, iso-C14) in the cytoplasm. isotetradecanoyl-1-acylglycerol-3-phosphate O-acyltransferase (EC 2.3.1.51), encoded by Haemophilus_influenzae_PittGG__.RAST.CDS.1436.
- CTP + proton + 1,2-diisotetradecanoyl-sn-glycerol 3-phosphate (12-methyl-tridecanoyl, iso-C14) -> CDP-1,2-diisotetradecanoylglycerol (12-methyl-tridecanoyl, iso-C14) + Diphosphate in the cytoplasm. isotetradecanoyl-phosphatidate cytidylyltransferase (EC 2.7.7.41), encoded by Haemophilus_influenzae_PittGG__.RAST.CDS.1642.
- CDP-1,2-diisotetradecanoylglycerol (12-methyl-tridecanoyl, iso-C14) + Glycerol 3-phosphate -> CMP + proton + Phosphatidylglycerophosphate (12-methyltridecanoyl, iso-C14) in the cytoplasm. isotetradecanoyl-CDPdiacylglycerolsn-glycerol-3-phosphate 3-phosphatidyltransferase (EC 2.7.8.5), encoded by Haemophilus_influenzae_PittGG__.RAST.CDS.640.
- Water + Phosphatidylglycerophosphate (12-methyltridecanoyl, iso-C14) -> Phosphatidylglycerol (12-methyltridecanoyl, iso-C14) + hydrogenphosphate in the cytoplasm. isotetradecanoyl-Phosphatidylglycerophosphate phosphohydrolase (EC 3.1.3.27), encoded by Haemophilus_influenzae_PittGG__.RAST.CDS.283 or Haemophilus_influenzae_PittGG__.RAST.CDS.731.
- CDP-1,2-diisotetradecanoylglycerol (12-methyl-tridecanoyl, iso-C14) + L-serine -> CMP + proton + Phosphatidylserine (12-methyl-tridecanoyl, iso-C14) in the cytoplasm. isotetradecanoyl-CDPdiacylglycerol-serine O-phosphatidyltransferase (EC 2.7.8.8), encoded by Haemophilus_influenzae_PittGG__.RAST.CDS.1072.
- proton + Phosphatidylserine (12-methyl-tridecanoyl, iso-C14) -> Carbon dioxide + Phosphatidylethanolamine (12-methyl-tridecanoyl, iso-C14) in the cytoplasm. isotetradecanoyl-phosphatidylserine decarboxylase (EC 4.1.1.65), encoded by Haemophilus_influenzae_PittGG__.RAST.CDS.678 or Haemophilus_influenzae_PittGG__.RAST.CDS.679.
- Glycerol 3-phosphate + proton + fa3coa,Iso-C15:0 CoA Isopentadecanoyl-CoA -> 1-isopentadecanoyl-sn-glycerol 3-phosphate (13-methyl-tetradecanoyl, iso-C15) + Coenzyme A in the cytoplasm. isopentadecanoyl-glycerol-3-phosphate O-acyltransferase (EC 2.3.1.15), encoded by Haemophilus_influenzae_PittGG__.RAST.CDS.1454 or (unknown gene and Haemophilus_influenzae_PittGG__.RAST.CDS.825).
- 1-isopentadecanoyl-sn-glycerol 3-phosphate (13-methyl-tetradecanoyl, iso-C15) + fa3coa,Iso-C15:0 CoA Isopentadecanoyl-CoA -> Coenzyme A + proton + 1,2-diisopentadecanoyl-sn-glycerol 3-phosphate (13-methyl-tetradecanoyl, iso-C15) in the cytoplasm. isopentadecanoyl-1-acylglycerol-3-phosphate O-acyltransferase (EC 2.3.1.51), encoded by Haemophilus_influenzae_PittGG__.RAST.CDS.1436.
- CTP + proton + 1,2-diisopentadecanoyl-sn-glycerol 3-phosphate (13-methyl-tetradecanoyl, iso-C15) -> CDP-1,2-diisopentadecanoylglycerol (13-methyl-tetradecanoyl, iso-C15) + Diphosphate in the cytoplasm. isopentadecanoyl-phosphatidate cytidylyltransferase (EC 2.7.7.41), encoded by Haemophilus_influenzae_PittGG__.RAST.CDS.1642.
- CDP-1,2-diisopentadecanoylglycerol (13-methyl-tetradecanoyl, iso-C15) + Glycerol 3-phosphate -> CMP + proton + Phosphatidylglycerophosphate (13-methyltetradecanoyl, iso-C15) in the cytoplasm. isopentadecanoyl-CDPdiacylglycerolsn-glycerol-3-phosphate 3-phosphatidyltransferase (EC 2.7.8.5), encoded by Haemophilus_influenzae_PittGG__.RAST.CDS.640.
- Water + Phosphatidylglycerophosphate (13-methyltetradecanoyl, iso-C15) -> Phosphatidylglycerol (13-methyltetradecanoyl, iso-C15) + hydrogenphosphate in the cytoplasm. isopentadecanoyl-Phosphatidylglycerophosphate phosphohydrolase (EC 3.1.3.27), encoded by Haemophilus_influenzae_PittGG__.RAST.CDS.283 or Haemophilus_influenzae_PittGG__.RAST.CDS.731.
- CDP-1,2-diisopentadecanoylglycerol (13-methyl-tetradecanoyl, iso-C15) + L-serine -> CMP + proton + Phosphatidylserine (13-methyl-tetradecanoyl, iso-C15) in the cytoplasm. isopentadecanoyl-CDPdiacylglycerol-serine O-phosphatidyltransferase (EC 2.7.8.8), encoded by Haemophilus_influenzae_PittGG__.RAST.CDS.1072.
- proton + Phosphatidylserine (13-methyl-tetradecanoyl, iso-C15) -> Carbon dioxide + Phosphatidylethanolamine (13-methyl-tetradecanoyl, iso-C15) in the cytoplasm. isopentadecanoyl-phosphatidylserine decarboxylase (EC 4.1.1.65), encoded by Haemophilus_influenzae_PittGG__.RAST.CDS.679 or Haemophilus_influenzae_PittGG__.RAST.CDS.678.
- Glycerol 3-phosphate + proton + fa6coa,Iso-C16:0 CoA Isohexadecanoyl-CoA -> 1-isohexadecanoyl-sn-glycerol 3-phosphate (14-methyl-pentadecanoyl, iso-C16) + Coenzyme A in the cytoplasm. isohexadecanoyl-glycerol-3-phosphate O-acyltransferase (EC 2.3.1.15), encoded by Haemophilus_influenzae_PittGG__.RAST.CDS.1454 or (unknown gene and Haemophilus_influenzae_PittGG__.RAST.CDS.825).
- 1-isohexadecanoyl-sn-glycerol 3-phosphate (14-methyl-pentadecanoyl, iso-C16) + fa6coa,Iso-C16:0 CoA Isohexadecanoyl-CoA -> Coenzyme A + proton + 1,2-diisohexadecanoyl-sn-glycerol 3-phosphate (14-methyl-pentadecanoyl, iso-C16) in the cytoplasm. isohexadecanoyl-1-acylglycerol-3-phosphate O-acyltransferase (EC 2.3.1.51), encoded by Haemophilus_influenzae_PittGG__.RAST.CDS.1436.
- CTP + proton + 1,2-diisohexadecanoyl-sn-glycerol 3-phosphate (14-methyl-pentadecanoyl, iso-C16) -> CDP-1,2-diisohexadecanoylglycerol (14-methyl-pentadecanoyl, iso-C16) + Diphosphate in the cytoplasm. isohexadecanoyl-phosphatidate cytidylyltransferase (EC 2.7.7.41), encoded by Haemophilus_influenzae_PittGG__.RAST.CDS.1642.
- CDP-1,2-diisohexadecanoylglycerol (14-methyl-pentadecanoyl, iso-C16) + Glycerol 3-phosphate -> CMP + proton + Phosphatidylglycerophosphate (14-methylpentadecanoyl, iso-C16) in the cytoplasm. isohexadecanoyl-CDPdiacylglycerolsn-glycerol-3-phosphate 3-phosphatidyltransferase (EC 2.7.8.5), encoded by Haemophilus_influenzae_PittGG__.RAST.CDS.640.
- Water + Phosphatidylglycerophosphate (14-methylpentadecanoyl, iso-C16) -> Phosphatidylglycerol (14-methylpentadecanoyl, iso-C16) + hydrogenphosphate in the cytoplasm. isohexadecanoyl-Phosphatidylglycerophosphate phosphohydrolase (EC 3.1.3.27), encoded by Haemophilus_influenzae_PittGG__.RAST.CDS.283 or Haemophilus_influenzae_PittGG__.RAST.CDS.731.
- CDP-1,2-diisohexadecanoylglycerol (14-methyl-pentadecanoyl, iso-C16) + L-serine -> CMP + proton + Phosphatidylserine (14-methyl-pentadecanoyl, iso-C16) in the cytoplasm. isohexadecanoyl-CDPdiacylglycerol-serine O-phosphatidyltransferase (EC 2.7.8.8), encoded by Haemophilus_influenzae_PittGG__.RAST.CDS.1072.
- proton + Phosphatidylserine (14-methyl-pentadecanoyl, iso-C16) -> Carbon dioxide + Phosphatidylethanolamine (14-methyl-pentadecanoyl, iso-C16) in the cytoplasm. isohexadecanoyl-phosphatidylserine decarboxylase (EC 4.1.1.65), encoded by Haemophilus_influenzae_PittGG__.RAST.CDS.678 or Haemophilus_influenzae_PittGG__.RAST.CDS.679.
- Glycerol 3-phosphate + fa11coa, Iso-C17:0 CoA Isoheptadecanoyl-CoA -> 1-isoheptadecanoyl-sn-glycerol 3-phosphate (15-methyl-hexadecanoyl, iso-C17) + Coenzyme A in the cytoplasm. isoheptadecanoyl-glycerol-3-phosphate O-acyltransferase (EC 2.3.1.15), encoded by Haemophilus_influenzae_PittGG__.RAST.CDS.1454 or (Haemophilus_influenzae_PittGG__.RAST.CDS.825 and unknown gene).
- 1-isoheptadecanoyl-sn-glycerol 3-phosphate (15-methyl-hexadecanoyl, iso-C17) + fa11coa, Iso-C17:0 CoA Isoheptadecanoyl-CoA -> Coenzyme A + 1,2-diisoheptadecanoyl-sn-glycerol 3-phosphate (15-methyl-hexadecanoyl, iso-C17) in the cytoplasm. isoheptadecanoyl-1-acylglycerol-3-phosphate O-acyltransferase (EC 2.3.1.51), encoded by Haemophilus_influenzae_PittGG__.RAST.CDS.1436.
- CTP + proton + 1,2-diisoheptadecanoyl-sn-glycerol 3-phosphate (15-methyl-hexadecanoyl, iso-C17) -> CDP-1,2-diisoheptadecanoylglycerol (15-methyl-hexadecanoyl, iso-C17) + Diphosphate in the cytoplasm. isoheptadecanoyl-phosphatidate cytidylyltransferase (EC 2.7.7.41), encoded by Haemophilus_influenzae_PittGG__.RAST.CDS.1642.
- CDP-1,2-diisoheptadecanoylglycerol (15-methyl-hexadecanoyl, iso-C17) + Glycerol 3-phosphate -> CMP + proton + Phosphatidylglycerophosphate (15-methyl-hexadecanoyl, iso-C17) in the cytoplasm. isoheptadecanoyl-CDPdiacylglycerolsn-glycerol-3-phosphate 3-phosphatidyltransferase (EC 2.7.8.5), encoded by Haemophilus_influenzae_PittGG__.RAST.CDS.640.
- Water + Phosphatidylglycerophosphate (15-methyl-hexadecanoyl, iso-C17) -> Phosphatidylglycerol (15-methyl-hexadecanoyl, iso-C17) + hydrogenphosphate in the cytoplasm. isoheptadecanoyl-Phosphatidylglycerophosphate phosphohydrolase (EC 3.1.3.27), encoded by Haemophilus_influenzae_PittGG__.RAST.CDS.283 or Haemophilus_influenzae_PittGG__.RAST.CDS.731.
- CDP-1,2-diisoheptadecanoylglycerol (15-methyl-hexadecanoyl, iso-C17) + L-serine -> CMP + proton + Phosphatidylserine (15-methyl-hexadecanoyl, iso-C17) in the cytoplasm. isoheptadecanoyl-CDPdiacylglycerol-serine O-phosphatidyltransferase (EC 2.7.8.8), encoded by Haemophilus_influenzae_PittGG__.RAST.CDS.1072.
- proton + Phosphatidylserine (15-methyl-hexadecanoyl, iso-C17) -> Carbon dioxide + Phosphatidylethanolamine (15-methyl-hexadecanoyl, iso-C17) in the cytoplasm. isoheptadecanoyl-phosphatidylserine decarboxylase (EC 4.1.1.65), encoded by Haemophilus_influenzae_PittGG__.RAST.CDS.678 or Haemophilus_influenzae_PittGG__.RAST.CDS.679.
- Glycerol 3-phosphate + Nicotinamide adenine dinucleotide <-> Dihydroxyacetone phosphate + proton + Nicotinamide adenine dinucleotide - reduced in the cytoplasm. Glycerol-3-Phosphate Dehydrogenase (NAD) (EC 1.1.1.94), encoded by Haemophilus_influenzae_PittGG__.RAST.CDS.1400 or Haemophilus_influenzae_PittGG__.RAST.CDS.1401.
- Glycerol 3-phosphate + Nicotinamide adenine dinucleotide phosphate -> Dihydroxyacetone phosphate + proton + Nicotinamide adenine dinucleotide phosphate - reduced in the cytoplasm. glycerol-3-phosphate dehydrogenase (NADP) (EC 1.1.1.94), encoded by Haemophilus_influenzae_PittGG__.RAST.CDS.1400 or Haemophilus_influenzae_PittGG__.RAST.CDS.1401.
- Glycerol 3-phosphate + Ubiquinone-8 -> Dihydroxyacetone phosphate + Ubiquinol-8 in the cytoplasm. glycerol-3-phosphate dehydrogenase (ubiquinone-8) (EC 1.1.99.5), encoded by Haemophilus_influenzae_PittGG__.RAST.CDS.1352 and Haemophilus_influenzae_PittGG__.RAST.CDS.1353.
- Glycerol 3-phosphate + Menaquinone 8 -> Dihydroxyacetone phosphate + Menaquinol 8 in the cytoplasm. glycerol-3-phosphate dehydrogenase (menaquinone-8) (EC 1.1.99.5), encoded by Haemophilus_influenzae_PittGG__.RAST.CDS.1353 and Haemophilus_influenzae_PittGG__.RAST.CDS.1352.
- 2-Demethylmenaquinone 8 + Glycerol 3-phosphate -> 2-Demethylmenaquinol 8 + Dihydroxyacetone phosphate in the cytoplasm. glycerol-3-phosphate dehydrogenase (demethylmenaquinone-8) (EC 1.1.99.5), encoded by Haemophilus_influenzae_PittGG__.RAST.CDS.1352 and Haemophilus_influenzae_PittGG__.RAST.CDS.1353.
- Flavin adenine dinucleotide oxidized + Glycerol 3-phosphate -> Dihydroxyacetone phosphate + Flavin adenine dinucleotide reduced in the cytoplasm. glycerol 3 phosphate dehydrogenase FAD irreversible, encoded by Haemophilus_influenzae_PittGG__.RAST.CDS.1352 or Haemophilus_influenzae_PittGG__.RAST.CDS.1353.
- CDP-1,2-dioctadecanoylglycerol + L-serine -> CMP + proton + phosphatidylserine (dioctadecanoyl, n-C18:0) in the cytoplasm. Phosphatidylserine syntase (n-C18:0) (EC 2.7.8.8), encoded by Haemophilus_influenzae_PittGG__.RAST.CDS.1072.
- proton + phosphatidylserine (dioctadecanoyl, n-C18:0) -> Carbon dioxide + phosphatidylethanolamine (dioctadecanoyl, n-C18:0) in the cytoplasm. Phosphatidylserine decarboxylase (n-C18:0) (EC 4.1.1.65), encoded by Haemophilus_influenzae_PittGG__.RAST.CDS.679 or Haemophilus_influenzae_PittGG__.RAST.CDS.678.
- 1,2-Diacyl-sn-glycerol (didodecanoyl, n-C12:0) + ATP -> ADP + proton + 1,2-didodecanoyl-sn-glycerol 3-phosphate in the cytoplasm. diacylglycerol kinase (n-C12:0) (EC 2.7.1.107), encoded by Haemophilus_influenzae_PittGG__.RAST.CDS.898.
- 1,2-Diacyl-sn-glycerol (ditetradecanoyl, n-C14:0) + ATP -> ADP + proton + 1,2-ditetradecanoyl-sn-glycerol 3-phosphate in the cytoplasm. diacylglycerol kinase (n-C14:0) (EC 2.7.1.107), encoded by Haemophilus_influenzae_PittGG__.RAST.CDS.898.
- 1,2-Diacyl-sn-glycerol (ditetradec-7-enoyl, n-C14:1) + ATP -> ADP + proton + 1,2-ditetradec-7-enoyl-sn-glycerol 3-phosphate in the cytoplasm. diacylglycerol kinase (n-C14:1) (EC 2.7.1.107), encoded by Haemophilus_influenzae_PittGG__.RAST.CDS.898.
- 1,2-Diacyl-sn-glycerol (dihexadecanoyl, n-C16:0) + ATP -> ADP + proton + 1,2-dihexadecanoyl-sn-glycerol 3-phosphate in the cytoplasm. diacylglycerol kinase (n-C16:0) (EC 2.7.1.107), encoded by Haemophilus_influenzae_PittGG__.RAST.CDS.898.
- 1,2-Diacyl-sn-glycerol (dihexadec-9-enoyl, n-C16:1) + ATP -> ADP + proton + 1,2-dihexadec-9-enoyl-sn-glycerol 3-phosphate in the cytoplasm. diacylglycerol kinase (n-C16:1) (EC 2.7.1.107), encoded by Haemophilus_influenzae_PittGG__.RAST.CDS.898.
- 1,2-Diacyl-sn-glycerol (dioctadecanoyl, n-C18:0) + ATP -> ADP + proton + 1,2-dioctadecanoyl-sn-glycerol 3-phosphate in the cytoplasm. diacylglycerol kinase (n-C18:0) (EC 2.7.1.107), encoded by Haemophilus_influenzae_PittGG__.RAST.CDS.898.
- 1,2-Diacyl-sn-glycerol (dioctadec-11-enoyl, n-C18:1) + ATP -> ADP + proton + 1,2-dioctadec-11-enoyl-sn-glycerol 3-phosphate in the cytoplasm. diacylglycerol kinase (n-C18:1) (EC 2.7.1.107), encoded by Haemophilus_influenzae_PittGG__.RAST.CDS.898.
- sn-Glycero-3-phosphocholine + Water -> Choline + Glycerol 3-phosphate + proton in the cytoplasm. Glycerophosphodiester Phosphodiesterase (Glycerophosphocholine) (EC 3.1.4.2, 3.1.4.46), encoded by Haemophilus_influenzae_PittGG__.RAST.CDS.1360 or Haemophilus_influenzae_PittGG__.RAST.CDS.1356.
- 1,2-Dianteisoheptadecanoyl-sn-glycerol + ATP -> ADP + proton + 1,2-dianteisoheptadecanoyl-sn-glycerol 3-phosphate (14-methyl-hexadecanoyl, anteiso-C17) in the cytoplasm. anteisoheptadecanoyl-Diacylglycerol kinase (EC 2.7.1.107), encoded by Haemophilus_influenzae_PittGG__.RAST.CDS.898.
- 1,2-Dianteisopentadecanoyl-sn-glycerol + ATP -> ADP + proton + 1,2-dianteisopentadecanoyl-sn-glycerol 3-phosphate (12-methyl-tetradecanoyl, anteiso-C15) in the cytoplasm. anteisopentadecanoyl-Diacylglycerol kinase (EC 2.7.1.107), encoded by Haemophilus_influenzae_PittGG__.RAST.CDS.898.
- 1,2-Diisoheptadecanoyl-sn-glycerol + ATP -> ADP + proton + 1,2-diisoheptadecanoyl-sn-glycerol 3-phosphate (15-methyl-hexadecanoyl, iso-C17) in the cytoplasm. isoheptadecanoyl-Diacylglycerol kinase (EC 2.7.1.107), encoded by Haemophilus_influenzae_PittGG__.RAST.CDS.898.
- 1,2-Diisohexadecanoyl-sn-glycerol + ATP -> ADP + proton + 1,2-diisohexadecanoyl-sn-glycerol 3-phosphate (14-methyl-pentadecanoyl, iso-C16) in the cytoplasm. isohexadecanoyl-Diacylglycerol kinase (EC 2.7.1.107), encoded by Haemophilus_influenzae_PittGG__.RAST.CDS.898.
- 1,2-Diisopentadecanoyl-sn-glycerol + ATP -> ADP + proton + 1,2-diisopentadecanoyl-sn-glycerol 3-phosphate (13-methyl-tetradecanoyl, iso-C15) in the cytoplasm. isopentadecanoyl-Diacylglycerol kinase (EC 2.7.1.107), encoded by Haemophilus_influenzae_PittGG__.RAST.CDS.898.
- 1,2-Diisotetradecanoyl-sn-glycerol + ATP -> ADP + proton + 1,2-diisotetradecanoyl-sn-glycerol 3-phosphate (12-methyl-tridecanoyl, iso-C14) in the cytoplasm. isotetradecanoyl-Diacylglycerol kinase (EC 2.7.1.107), encoded by Haemophilus_influenzae_PittGG__.RAST.CDS.898.
- 1-Acyl-sn-glycero-3-phosphoethanolamine (n-C12:0) + Water -> laurate + sn-Glycero-3-phosphoethanolamine + proton in the cytoplasm. Lysophospholipase L1 (2-acylglycerophosphoethanolamine, n-C12:0) (EC 3.1.1.5), encoded by Haemophilus_influenzae_PittGG__.RAST.CDS.1307.
- sn-Glycero-3-phosphoethanolamine + Water -> Ethanolamine + Glycerol 3-phosphate + proton in the cytoplasm. Glycerophosphodiester phosphodiesterase (Glycerophosphoethanolamine) (EC 3.1.4.46), encoded by Haemophilus_influenzae_PittGG__.RAST.CDS.1356 or Haemophilus_influenzae_PittGG__.RAST.CDS.1360.
- 1-Acyl-sn-glycero-3-phosphoethanolamine (n-C14:0) + Water -> sn-Glycero-3-phosphoethanolamine + proton + tetradecanoate (n-C14:0) in the cytoplasm. Lysophospholipase L1 (2-acylglycerophosphoethanolamine, n-C14:0) (EC 3.1.1.5), encoded by Haemophilus_influenzae_PittGG__.RAST.CDS.1307.
- 1-Acyl-sn-glycero-3-phosphoethanolamine (n-C14:1) + Water -> sn-Glycero-3-phosphoethanolamine + proton + tetradecenoate (n-C14:1) in the cytoplasm. Lysophospholipase L1 (2-acylglycerophosphoethanolamine, n-C14:1) (EC 3.1.1.5), encoded by Haemophilus_influenzae_PittGG__.RAST.CDS.1307.
- 1-Acyl-sn-glycero-3-phosphoethanolamine (n-C16:0) + Water -> sn-Glycero-3-phosphoethanolamine + proton + Hexadecanoate (n-C16:0) in the cytoplasm. Lysophospholipase L1 (2-acylglycerophosphoethanolamine, n-C16:0) (EC 3.1.1.5), encoded by Haemophilus_influenzae_PittGG__.RAST.CDS.1307.
- 1-Acyl-sn-glycero-3-phosphoethanolamine (n-C16:1) + Water -> sn-Glycero-3-phosphoethanolamine + proton + Hexadecenoate (n-C16:1) in the cytoplasm. Lysophospholipase L1 (2-acylglycerophosphoethanolamine, n-C16:1) (EC 3.1.1.5), encoded by Haemophilus_influenzae_PittGG__.RAST.CDS.1307.
- 1-Acyl-sn-glycero-3-phosphoethanolamine (n-C18:0) + Water -> sn-Glycero-3-phosphoethanolamine + proton + octadecanoate (n-C18:0) in the cytoplasm. Lysophospholipase L1 (2-acylglycerophosphoethanolamine, n-C18:0) (EC 3.1.1.5), encoded by Haemophilus_influenzae_PittGG__.RAST.CDS.1307.
- 1-Acyl-sn-glycero-3-phosphoethanolamine (n-C18:1) + Water -> sn-Glycero-3-phosphoethanolamine + proton + octadecenoate (n-C18:1) in the cytoplasm. Lysophospholipase L1 (2-acylglycerophosphoethanolamine, n-C18:1) (EC 3.1.1.5), encoded by Haemophilus_influenzae_PittGG__.RAST.CDS.1307.
- 1-Acyl-sn-glycero-3-phosphoglycerol (n-C12:0) + Water -> laurate + Glycerophosphoglycerol + proton in the cytoplasm. Lysophospholipase L1 (2-acylglycerophosphoglycerol, n-C12:0) (EC 3.1.1.5), encoded by Haemophilus_influenzae_PittGG__.RAST.CDS.1307.
- Glycerophosphoglycerol + Water -> Glycerol 3-phosphate + Glycerol + proton in the cytoplasm. Glycerophosphodiester phosphodiesterase (Glycerophosphoglycerol) (EC 3.1.4.46), encoded by Haemophilus_influenzae_PittGG__.RAST.CDS.1360 or Haemophilus_influenzae_PittGG__.RAST.CDS.1356.
- 1-Acyl-sn-glycero-3-phosphoglycerol (n-C14:0) + Water -> Glycerophosphoglycerol + proton + tetradecanoate (n-C14:0) in the cytoplasm. Lysophospholipase L1 (2-acylglycerophosphoglycerol, n-C14:0) (EC 3.1.1.5), encoded by Haemophilus_influenzae_PittGG__.RAST.CDS.1307.
- 1-Acyl-sn-glycero-3-phosphoglycerol (n-C14:1) + Water -> Glycerophosphoglycerol + proton + tetradecenoate (n-C14:1) in the cytoplasm. Lysophospholipase L1 (2-acylglycerophosphoglycerol, n-C14:1) (EC 3.1.1.5), encoded by Haemophilus_influenzae_PittGG__.RAST.CDS.1307.
- 1-Acyl-sn-glycero-3-phosphoglycerol (n-C16:0) + Water -> Glycerophosphoglycerol + proton + Hexadecanoate (n-C16:0) in the cytoplasm. Lysophospholipase L1 (2-acylglycerophosphoglycerol, n-C16:0) (EC 3.1.1.5), encoded by Haemophilus_influenzae_PittGG__.RAST.CDS.1307.
- 1-Acyl-sn-glycero-3-phosphoglycerol (n-C16:1) + Water -> Glycerophosphoglycerol + proton + Hexadecenoate (n-C16:1) in the cytoplasm. Lysophospholipase L1 (2-acylglycerophosphoglycerol, n-C16:1) (EC 3.1.1.5), encoded by Haemophilus_influenzae_PittGG__.RAST.CDS.1307.
- 1-Acyl-sn-glycero-3-phosphoglycerol (n-C18:0) + Water -> Glycerophosphoglycerol + proton + octadecanoate (n-C18:0) in the cytoplasm. Lysophospholipase L1 (2-acylglycerophosphoglycerol, n-C18:0) (EC 3.1.1.5), encoded by Haemophilus_influenzae_PittGG__.RAST.CDS.1307.
- 1-Acyl-sn-glycero-3-phosphoglycerol (n-C18:1) + Water -> Glycerophosphoglycerol + proton + octadecenoate (n-C18:1) in the cytoplasm. Lysophospholipase L1 (2-acylglycerophosphoglycerol, n-C18:1) (EC 3.1.1.5), encoded by Haemophilus_influenzae_PittGG__.RAST.CDS.1307.
- 2-dodecanoyl-sn-glycerol 3-phosphate + Water -> laurate + Glycerol 3-phosphate + 2 proton in the cytoplasm. Lysophospholipase L2 (2-acylglycerophosphotidate, n-C12:0) (EC 3.1.1.5), encoded by Haemophilus_influenzae_PittGG__.RAST.CDS.1307.
- 2-tetradecanoyl-sn-glycerol 3-phosphate + Water -> Glycerol 3-phosphate + 2 proton + tetradecanoate (n-C14:0) in the cytoplasm. Lysophospholipase L2 (2-acylglycerophosphotidate, n-C14:0) (EC 3.1.1.5), encoded by Haemophilus_influenzae_PittGG__.RAST.CDS.1307.
- 2-tetradec-7-enoyl-sn-glycerol 3-phosphate + Water -> Glycerol 3-phosphate + 2 proton + tetradecenoate (n-C14:1) in the cytoplasm. Lysophospholipase L2 (2-acylglycerophosphotidate, n-C14:1) (EC 3.1.1.5), encoded by Haemophilus_influenzae_PittGG__.RAST.CDS.1307.
- 2-hexadecanoyl-sn-glycerol 3-phosphate + Water -> Glycerol 3-phosphate + 2 proton + Hexadecanoate (n-C16:0) in the cytoplasm. Lysophospholipase L2 (2-acylglycerophosphotidate, n-C16:0) (EC 3.1.1.5), encoded by Haemophilus_influenzae_PittGG__.RAST.CDS.1307.
- 2-hexadec-9-enoyl-sn-glycerol 3-phosphate + Water -> Glycerol 3-phosphate + 2 proton + Hexadecenoate (n-C16:1) in the cytoplasm. Lysophospholipase L2 (2-acylglycerophosphotidate, n-C16:1) (EC 3.1.1.5), encoded by Haemophilus_influenzae_PittGG__.RAST.CDS.1307.
- 2-octadecanoyl-sn-glycerol 3-phosphate + Water -> Glycerol 3-phosphate + 2 proton + octadecanoate (n-C18:0) in the cytoplasm. Lysophospholipase L2 (2-acylglycerophosphotidate, n-C18:0) (EC 3.1.1.5), encoded by Haemophilus_influenzae_PittGG__.RAST.CDS.1307.
- 2-octadec-11-enoyl-sn-glycerol 3-phosphate + Water -> Glycerol 3-phosphate + 2 proton + octadecenoate (n-C18:1) in the cytoplasm. Lysophospholipase L2 (2-acylglycerophosphotidate, n-C18:1) (EC 3.1.1.5), encoded by Haemophilus_influenzae_PittGG__.RAST.CDS.1307.
- 2-Acyl-sn-glycero-3-phosphoethanolamine (n-C12:0) + Water -> laurate + sn-Glycero-3-phosphoethanolamine + proton in the cytoplasm. Lysophospholipase L2 (2-acylglycerophosphoethanolamine, n-C12:0) (EC 3.1.1.5), encoded by Haemophilus_influenzae_PittGG__.RAST.CDS.1307.
- 2-Acyl-sn-glycero-3-phosphoethanolamine (n-C14:0) + Water -> sn-Glycero-3-phosphoethanolamine + proton + tetradecanoate (n-C14:0) in the cytoplasm. Lysophospholipase L2 (2-acylglycerophosphoethanolamine, n-C14:0) (EC 3.1.1.5), encoded by Haemophilus_influenzae_PittGG__.RAST.CDS.1307.
- 2-Acyl-sn-glycero-3-phosphoethanolamine (n-C14:1) + Water -> sn-Glycero-3-phosphoethanolamine + proton + tetradecenoate (n-C14:1) in the cytoplasm. Lysophospholipase L2 (2-acylglycerophosphoethanolamine, n-C14:1) (EC 3.1.1.5), encoded by Haemophilus_influenzae_PittGG__.RAST.CDS.1307.
- 2-Acyl-sn-glycero-3-phosphoethanolamine (n-C16:0) + Water -> sn-Glycero-3-phosphoethanolamine + proton + Hexadecanoate (n-C16:0) in the cytoplasm. Lysophospholipase L2 (2-acylglycerophosphoethanolamine, n-C16:0) (EC 3.1.1.5), encoded by Haemophilus_influenzae_PittGG__.RAST.CDS.1307.
- 2-Acyl-sn-glycero-3-phosphoethanolamine (n-C16:1) + Water -> sn-Glycero-3-phosphoethanolamine + proton + Hexadecenoate (n-C16:1) in the cytoplasm. Lysophospholipase L2 (2-acylglycerophosphoethanolamine, n-C16:1) (EC 3.1.1.5), encoded by Haemophilus_influenzae_PittGG__.RAST.CDS.1307.
- 2-Acyl-sn-glycero-3-phosphoethanolamine (n-C18:0) + Water -> sn-Glycero-3-phosphoethanolamine + proton + octadecanoate (n-C18:0) in the cytoplasm. Lysophospholipase L2 (2-acylglycerophosphoethanolamine, n-C18:0) (EC 3.1.1.5), encoded by Haemophilus_influenzae_PittGG__.RAST.CDS.1307.
- 2-Acyl-sn-glycero-3-phosphoethanolamine (n-C18:1) + Water -> sn-Glycero-3-phosphoethanolamine + proton + octadecenoate (n-C18:1) in the cytoplasm. Lysophospholipase L2 (2-acylglycerophosphoethanolamine, n-C18:1) (EC 3.1.1.5), encoded by Haemophilus_influenzae_PittGG__.RAST.CDS.1307.
- 2-Acyl-sn-glycero-3-phosphoglycerol (n-C12:0) + Water -> laurate + Glycerophosphoglycerol + proton in the cytoplasm. Lysophospholipase L2 (2-acylglycerophosphoglycerol, n-C12:0) (EC 3.1.1.5), encoded by Haemophilus_influenzae_PittGG__.RAST.CDS.1307.
- 2-Acyl-sn-glycero-3-phosphoglycerol (n-C14:0) + Water -> Glycerophosphoglycerol + proton + tetradecanoate (n-C14:0) in the cytoplasm. Lysophospholipase L2 (2-acylglycerophosphoglycerol, n-C14:0) (EC 3.1.1.5), encoded by Haemophilus_influenzae_PittGG__.RAST.CDS.1307.
- 2-Acyl-sn-glycero-3-phosphoglycerol (n-C14:1) + Water -> Glycerophosphoglycerol + proton + tetradecenoate (n-C14:1) in the cytoplasm. Lysophospholipase L2 (2-acylglycerophosphoglycerol, n-C14:1) (EC 3.1.1.5), encoded by Haemophilus_influenzae_PittGG__.RAST.CDS.1307.
- 2-Acyl-sn-glycero-3-phosphoglycerol (n-C16:0) + Water -> Glycerophosphoglycerol + proton + Hexadecanoate (n-C16:0) in the cytoplasm. Lysophospholipase L2 (2-acylglycerophosphoglycerol, n-C16:0) (EC 3.1.1.5), encoded by Haemophilus_influenzae_PittGG__.RAST.CDS.1307.
- 2-Acyl-sn-glycero-3-phosphoglycerol (n-C16:1) + Water -> Glycerophosphoglycerol + proton + Hexadecenoate (n-C16:1) in the cytoplasm. Lysophospholipase L2 (2-acylglycerophosphoglycerol, n-C16:1) (EC 3.1.1.5), encoded by Haemophilus_influenzae_PittGG__.RAST.CDS.1307.
- 2-Acyl-sn-glycero-3-phosphoglycerol (n-C18:0) + Water -> Glycerophosphoglycerol + proton + octadecanoate (n-C18:0) in the cytoplasm. Lysophospholipase L2 (2-acylglycerophosphoglycerol, n-C18:0) (EC 3.1.1.5), encoded by Haemophilus_influenzae_PittGG__.RAST.CDS.1307.
- 2-Acyl-sn-glycero-3-phosphoglycerol (n-C18:1) + Water -> Glycerophosphoglycerol + proton + octadecenoate (n-C18:1) in the cytoplasm. Lysophospholipase L2 (2-acylglycerophosphoglycerol, n-C18:1) (EC 3.1.1.5), encoded by Haemophilus_influenzae_PittGG__.RAST.CDS.1307.